One subsystem of iJNP4SB_ME (SBGlab/PET2PHA), a genome-scale metabolic model of Pseudomonas putida KT2440: 7 reactions and 16 genes.

1. acetylornithine deacetylase, EC 3.5.1.14, 3.5.1.16
   H2O + N2 Acetyl L ornithine => Acetate + Ornithine  (cytosol)
   Genes: PP_5186 or PP_1346

2. acetylornithine transaminase, EC 2.6.1.11
   2_Oxoglutarate + N2 Acetyl L ornithine <=> L_Glutamate + N Acetyl L glutamate 5 semialdehyde  (cytosol)
   Genes: PP_4481

3. N acetyl g glutamyl phosphate reductase, EC 1.2.1.38
   Phosphate + NADP+ + N Acetyl L glutamate 5 semialdehyde <=> H + Nicotinamide adenine dinucleotide phosphate reduced + N Acetyl L glutamyl 5 phosphate  (cytosol)
   Genes: PP_3633 or PP_0432

4. N acetylglutamate synthase, EC 2.3.1.1
   Acetyl_CoA + L_Glutamate => H + Coenzyme_A + N Acetyl L glutamate  (cytosol)
   Genes: PP_5185

5. acetylglutamate kinase, EC 2.7.2.8
   ATP + N Acetyl L glutamate => ADP + N Acetyl L glutamyl 5 phosphate  (cytosol)
   Genes: PP_5289

6. agmatinase, EC 3.5.3.11
   H2O + Agmatine => Putrescine + Urea  (cytosol)
   Genes: PP_2196

7. urease, EC 3.5.1.5
   H2O + 2 H + Urea => 2 Ammonium + CO2  (cytosol)
   Genes: PP_2843 and PP_2844 and PP_2845 and PP_2842 and PP_2846 and PP_2848 and PP_2849 and PP_2847

Subsystem: Urea cycleamino group metabolism